Vitamins and Cofactor Biosynthesis in an organism or community that the file does not name
Subsystem of iGC535_HCO3High (cristalzucsd/Nitrosomonaseuropaea), a genome-scale metabolic model of an organism or community that the file does not name. It holds 11 reactions and 3 genes.
The model file names no subsystems; reactions are grouped by the subsystem or pathway that their identifiers have in BiGG, VMH, KEGG or MetaCyc, so a group may be only a fragment of its pathway.

1. 5-hydroxybenzimidazole synthase (5HBZIDS2)
   5-amino-1-(5-phospho-D-ribosyl)imidazole => 5-hydroxybenzimidazole + Formate + Ammonium + Phosphate  (cytosol)

2. 5-hydroxybenzimidazole methyltransferase (5HBZIDMT)
   5-hydroxybenzimidazole + 2 S-Adenosyl-L-methionine + Nicotinamide adenine dinucleotide phosphate - reduced => 2 S-Adenosyl-L-homocysteine + 5,6-Dimethylbenzimidazole + H2O + H+ + Nicotinamide adenine dinucleotide phosphate  (cytosol)

3. Adenosylcobinamide-phosphate synthase (ADCPS2), EC 6.3.1.10
   Adenosyl-cobyric acid + D-1-Aminopropan-2-ol O-phosphate + ATP => Adenosyl cobinamide phosphate + ADP + H+ + Phosphate  (cytosol)

4. Precorrin-4 C11-methyltransferase (CPC4MT), EC 2.1.1.133
   S-Adenosyl-L-methionine + Cobalt-precorrin 4 => S-Adenosyl-L-homocysteine + Cobalt-precorrin 5 + H+  (cytosol)
   Genes: ALW85_RS02810

5. Precorrin-5 C1-methyltransferase (CPC5MT), EC 2.1.1.-
   S-Adenosyl-L-methionine + Cobalt-precorrin 5 + H2O => Acetaldehyde + S-Adenosyl-L-homocysteine + Cobalt-precorrin 6 + H+  (cytosol)

6. Precorrin-6Y C5,15-methyltransferase (decarboxylating) (CPC6MT), EC 2.1.1.132
   2 S-Adenosyl-L-methionine + Cobalt-dihydro-precorrin 6 => 2 S-Adenosyl-L-homocysteine + CO2 + Cobalt-precorrin 8 + H+  (cytosol)

7. Precorrin-8X methylmutase (CPC8MM), EC 5.4.99.60
   Cobalt-precorrin 8 <=> Cobyrinate  (cytosol)

8. Cob(II)yrinate a,c-diamide synthase (glutamine-hydrolysing) (CYRDAS)
   2 ATP + Cobyrinate + 2 L-Glutamine + H2O => 2 ADP + Cob(II)yrinate a,c diamide + 2 L-Glutamate + H+ + Diphosphate  (cytosol)

9. Cob(II)yrinic acid a,c-diamide reductase (CYRDAR)
   2 Cob(II)yrinate a,c diamide + Nicotinamide adenine dinucleotide - reduced => 2 Cob(I)yrinate a,c diamide + H+ + Nicotinamide adenine dinucleotide  (cytosol)
   Genes: ALW85_RS03325

10. Oxygen Independent coproporphyrinogen-III oxidase (CPPPGOAN2)
   2 S-Adenosyl-L-methionine + Coproporphyrinogen III + 2 Ferredoxin (oxidized form 4:2) + 2 Nicotinamide adenine dinucleotide phosphate - reduced => 2 CO2 + 2 5'-Deoxyadenosine + 2 Ferredoxin (reduced form 4:2) + 2 H+ + 2 L-Methionine + 2 Nicotinamide adenine dinucleotide phosphate + Protoporphyrinogen IX  (cytosol)
   Genes: ALW85_RS01470

11. Sirohydrochlorin cobaltochelatase (SHCHCC), EC 4.99.1.3
   Co2+ + Dihydrosirohydrochlorin => Cobalt-precorrin-2 + 3 H+  (cytosol)